One subsystem of Model Exported from COBRA Toolbox (rangel10/tesis-repo), a genome-scale metabolic model of Saccharomyces cerevisiae S288C: 16 reactions.

reaction | equation | compartment | EC | gene rule | PMID
6 phospho D glucono 1 5 lactone endoplasmic reticular transport via diffusion | 6-phospho-D-glucono-1,5-lactone [cytoplasm] ⇌ 6-phospho-D-glucono-1,5-lactone [endoplasmic reticulum] | several | - | - | -
Ceramide 1  C24  endoplasmic reticular transport | Ceramide 1 Sphinganinen C240 [cytoplasm] ⇌ Ceramide 1 Sphinganinen C240 [endoplasmic reticulum] | several | - | - | -
Ceramide 1  C26  endoplasmic reticular transport | Ceramide 1 Sphinganinen C260 [cytoplasm] ⇌ Ceramide 1 Sphinganinen C260 [endoplasmic reticulum] | several | - | - | -
Ceramide 2  C24  endoplasmic reticular transport | Ceramide 2 Phytosphingosinen C240 [cytoplasm] ⇌ Ceramide 2 Phytosphingosinen C240 [endoplasmic reticulum] | several | - | - | -
Ceramide 2  C26  endoplasmic reticular transport | Ceramide 2 Phytosphingosinen C260 [cytoplasm] ⇌ Ceramide 2 Phytosphingosinen C260 [endoplasmic reticulum] | several | - | - | -
Dolichol phosphate endoplasmic reticular transport via proton symport | Dolichol phosphate [cytoplasm] + H+ [cytoplasm] ⇌ Dolichol phosphate [endoplasmic reticulum] + H+ [endoplasmic reticulum] | several | - | - | -
Ergosterol endoplasmic reticular transport | Ergosterol [endoplasmic reticulum] ⇌ Ergosterol [cytoplasm] | several | - | - | -
Ergosta 5 6 22 24  28  tetraen 3beta ol endoplamic reticular transport | Ergosta 5 7 22 24 28 tetraen 3beta ol [cytoplasm] ⇌ Ergosta 5 7 22 24 28 tetraen 3beta ol [endoplasmic reticulum] | several | - | - | -
Glucose 6 phosphate endoplasmic reticular transport via diffusion | D-Glucose 6-phosphate [cytoplasm] ⇌ D-Glucose 6-phosphate [endoplasmic reticulum] | several | - | - | -
H2O endoplasmic reticulum transport | H2O [cytoplasm] ⇌ H2O [endoplasmic reticulum] | several | - | - | -
Mannan endoplasmic reticulum transport via diffusion | Mannan [cytoplasm] ⇌ Mannan [endoplasmic reticulum] | several | - | - | -
O2  transport  endoplasmic reticulum | O2 [cytoplasm] ⇌ O2 [endoplasmic reticulum] | several | - | - | -
Phytosphinganine 1 phosphate endoplasmic reticular transport | Phytosphingosine 1 phosphate [cytoplasm] → Phytosphingosine 1 phosphate [endoplasmic reticulum] | several | - | - | -
Sphinganine 1 phosphate endoplasmic reticular transport | Sphinganine 1 phosphate [cytoplasm] → Sphinganine 1 phosphate [endoplasmic reticulum] | several | - | - | -
Squalene 2 3 epoxide endoplamic reticular transport | S Squalene 2 3 epoxide [endoplasmic reticulum] ⇌ S Squalene 2 3 epoxide [cytoplasm] | several | - | - | -
Squalene endoplamic reticular transport | Squalene [cytoplasm] ⇌ Squalene [endoplasmic reticulum] | several | - | - | -

Subsystem: Transport, Endoplasmic Reticular